Methionine Metabolism in an organism or community that the file does not name
Subsystem of ModelinRefCondition_pppg9 (SystemsBioinformatics/cbmpy), a genome-scale metabolic model of an organism or community that the file does not name. It holds 5 reactions.
The model file names no subsystems; reactions are grouped by the subsystem or pathway that their identifiers have in BiGG, VMH, KEGG or MetaCyc, so a group may be only a fragment of its pathway.

reaction | equation | compartment | EC | gene rule | PMID
homoserine O-trans-acetylase | Acetyl-CoA + L-Homoserine → CoA + O Acetyl L homoserine | cytosol | 2.3.1.31 | - | -
adenosylhomocysteinase | H2O + S-Adenosyl-L-homocysteine → Adenosine + L-Homocysteine | cytosol | 3.3.1.1 | - | -
methionine synthase irreversible | L-Homocysteine + 5-Methyltetrahydrofolate → H+ + 5,6,7,8-Tetrahydrofolate + L-Methionine | cytosol | 2.1.1.13 | - | -
methionine adenosyltransferase | ATP + H2O + L-Methionine → Diphosphate + Phosphate + S-Adenosyl-L-methionine | cytosol | 2.5.1.6 | - | -
cystathionine b-lyase | H2O + L-Cystathionine → Pyruvate + L-Homocysteine + Ammonium | cytosol | 4.4.1.8 | - | -